One subsystem of 1163743.3 (emmamglass/PATHGENN), a genome-scale metabolic model of Helicobacter pylori HUP-B14: 18 reactions and 10 genes.
The model file names no subsystems; reactions are grouped by the subsystem or pathway that their identifiers have in BiGG, VMH, KEGG or MetaCyc, so a group may be only a fragment of its pathway.
Gene identifiers with a prefix, such as hcn:HPB14_06495, appear to be sequence matches in KEGG and can belong to other species.

1. Phsophatidyl-L-serine carboxy-lyase, EC 4.1.1.65
   H+ + ps_BS <=> Phosphatidylethanolamine + CO2  (cytosol)
   Genes: hcn:HPB14_06495 or lbj:LBJ_1632

2. Phosphatidylethanolamine phosphatidohydrolase, EC 3.1.4.4
   H2O + Phosphatidylethanolamine <=> H+ + Aminoethanol + 1,2-diacyl-sn-glycerol 3-phosphate  (cytosol)
   Genes: hmr:Hipma_0927

3. CDPdiacylglycerol phosphatidylhydrolase, EC 3.6.1.26
   H2O + CDP-diacylglycerol <=> CMP + 2 H+ + 1,2-diacyl-sn-glycerol 3-phosphate  (cytosol)
   Genes: hcn:HPB14_02325

4. Phosphatidylcholine phosphatidohydrolase, EC 3.1.4.4
   Lecithin + H2O <=> Choline + H+ + 1,2-diacyl-sn-glycerol 3-phosphate  (cytosol)
   Genes: hmr:Hipma_0927

5. CTP:phosphatidate cytidyltransferase, EC 2.7.7.41
   CTP + 1,2-diacyl-sn-glycerol 3-phosphate <=> PPi + CDP-diacylglycerol  (cytosol)
   Genes: hcn:HPB14_01045

6. CDPdiacylglycerol:sn-glycerol-3-phosphate 3-phosphatidyltransferase, EC 2.7.8.5
   Glycerol-3-phosphate + CDP-diacylglycerol <=> CMP + H+ + Phosphatidylglycerophosphate  (cytosol)
   Genes: hcn:HPB14_02100

7. Phosphatidylglycerophosphate phosphohydrolase, EC 3.1.3.27
   Phosphatidylglycerophosphate + H2O <=> Phosphate + Phosphatidylglycerol  (cytosol)
   Genes: hcn:HPB14_02975

8. cardiolipin synthase, EC 2.7.8.-
   2 Phosphatidylglycerol <=> Glycerol + Cardiolipin  (cytosol)
   Genes: fne:FSDG_00540

9. Phosphatidylethanolamine 2-acylhydrolase, EC 3.1.1.4
   H2O + Phosphatidylethanolamine <=> L-2-Lysophosphatidylethanolamine + Carboxylic acid + H+  (cytosol)
   Genes: hcn:HPB14_04215

10. Phosphatidylserine 1-acylhydrolase, EC 3.1.1.32
   H2O + ps_BS <=> 2-Acyl-sn-glycero-3-phosphoserine + Carboxylic acid + H+  (cytosol)
   Genes: hcn:HPB14_04215

11. Phosphatidylethanolamine 1-acylhydrolase, EC 3.1.1.32
   H2O + Phosphatidylethanolamine <=> L-1-Lysophosphatidylethanolamine + Carboxylic acid + H+  (cytosol)
   Genes: hcn:HPB14_04215

12. S-Adenosyl-L-methionine:phosphatidylethanolamine N-methyltransferase, EC 2.1.1.17
   S-Adenosyl-L-methionine + Phosphatidylethanolamine <=> Phosphatidyl-N-methylethanolamine + S-Adenosyl-homocysteine + H+  (cytosol)

13. S-Adenosyl-L-Methionine:Phosphatidyl-N-Methylethanolamine N-Methyltransferase, EC 2.1.1.71
   Phosphatidyl-N-methylethanolamine + S-Adenosyl-L-methionine <=> S-Adenosyl-homocysteine + H+ + Phosphatidyl-N-dimethylethanolamine  (cytosol)

14. 1.1.1.8-RXN, EC 1.1.1.94
   NAD + Glycerol-3-phosphate <=> NADH + H+ + Glycerone-phosphate  (cytosol)
   Genes: hpg:HPG27_909

15. Glycerol-3-Phosphate Dehydrogenase (Nad(P)+)-(Nadp), EC 1.1.1.94
   NADP + Glycerol-3-phosphate <=> NADPH + H+ + Glycerone-phosphate  (cytosol)
   Genes: hpg:HPG27_909

16. Phosphatidylcholine 2-acylhydrolase, EC 3.1.1.4
   H2O + Lecithin <=> Fatty acid + H+ + 2-Lysolecithin  (cytosol)
   Genes: hcn:HPB14_04215

17. Phosphatidylcholine 1-acylhydrolase, EC 3.1.1.32
   H2O + Lecithin <=> 3-Lysolecithin + H+ + Fatty acid  (cytosol)
   Genes: hcn:HPB14_04215

18. 2,3-bis-(O-phytanyl)-sn-glycerol 1-phosphate:acceptor oxidoreductase, EC 1.3.99.34
   A + (2S)-2,3-bis{[(3R,7R,11R)-3,7,11,15-tetramethylhexadecyl]oxy}propyl phosphate <=> 2,3-Bis-O-(geranylgeranyl)glycerol 1-phosphate + AH2  (cytosol)

Subsystem: Glycerophospholipid metabolism